# Fatty acid metabolism - Pseudomonas sp. Stari2
KEGG pathway psdt01212
Organism: Pseudomonas sp. Stari2 (Prokaryotes > Bacteria > other Gammaproteobacteria > Pseudomonas)
The steps and any description are KEGG's general ones. This genome's genes are matched to them by orthology.
Only part of this genome's gene assignments is listed here.
Class: Pathway map

Fatty acid biosynthesis, elongation (module M00083, complete in this genome):
1) Acetyl-[acyl-carrier protein] + Malonyl-[acyl-carrier protein] => Acetoacetyl-[acp]. Acetyl-[acyl-carrier protein] + Malonyl-[acyl-carrier protein] <=> Acetoacetyl-[acp] + CO2 + Acyl-carrier protein (R04355, EC 2.3.1.179, 2.3.1.41). Catalysed by 3-oxoacyl-[acyl-carrier-protein] synthase I: NH234_03040, fabB (NH234_22315); 3-oxoacyl-[acyl-carrier-protein] synthase II: NH234_03025, fabF (NH234_21420), fabF (NH234_21995).
2) Acetoacetyl-[acp] => (3R)-3-Hydroxybutanoyl-[acyl-carrier protein]. (3R)-3-Hydroxybutanoyl-[acyl-carrier protein] + NADP+ <=> Acetoacetyl-[acp] + NADPH + H+ (R04533, EC 1.1.1.100). Catalysed by 3-oxoacyl-[acyl-carrier protein] reductase: fabG (NH234_03030), NH234_04195, NH234_10105, fabG (NH234_22005), NH234_23745.
3) (3R)-3-Hydroxybutanoyl-[acyl-carrier protein] => But-2-enoyl-[acyl-carrier protein]. (3R)-3-Hydroxybutanoyl-[acyl-carrier protein] <=> But-2-enoyl-[acyl-carrier protein] + H2O (R04428, EC 4.2.1.59). Catalysed by 3-hydroxyacyl-[acyl-carrier protein] dehydratase / trans-2-decenoyl-[acyl-carrier protein] isomerase: fabA (NH234_22310); 3-hydroxyacyl-[acyl-carrier-protein] dehydratase: fabZ (NH234_06575).
4) But-2-enoyl-[acyl-carrier protein] => Butyryl-[acp]. Butyryl-[acp] + NAD+ <=> But-2-enoyl-[acyl-carrier protein] + NADH + H+ (R04429, EC 1.3.1.9). Catalysed by enoyl-[acyl-carrier protein] reductase I: fabI (NH234_12610). Alternatively: Butyryl-[acp] + NADP+ <=> But-2-enoyl-[acyl-carrier protein] + NADPH + H+ (R04430, EC 1.3.1.10). Catalysed by enoyl-[acyl-carrier protein] reductase I: fabI.
5) Butyryl-[acp] + Malonyl-[acyl-carrier protein] => 3-Oxohexanoyl-[acp]. Butyryl-[acp] + Malonyl-[acyl-carrier protein] <=> 3-Oxohexanoyl-[acp] + CO2 + Acyl-carrier protein (R04952, EC 2.3.1.179, 2.3.1.41). Catalysed by 3-oxoacyl-[acyl-carrier-protein] synthase I: NH234_03040, fabB; 3-oxoacyl-[acyl-carrier-protein] synthase II: NH234_03025, fabF.
6) 3-Oxohexanoyl-[acp] => (3R)-3-Hydroxyhexanoyl-[acyl-carrier protein]. (3R)-3-Hydroxyhexanoyl-[acyl-carrier protein] + NADP+ <=> 3-Oxohexanoyl-[acp] + NADPH + H+ (R04953, EC 1.1.1.100). Catalysed by 3-oxoacyl-[acyl-carrier protein] reductase: fabG, NH234_04195, NH234_10105, NH234_23745.
7) (3R)-3-Hydroxyhexanoyl-[acyl-carrier protein] => trans-Hex-2-enoyl-[acp]. (3R)-3-Hydroxyhexanoyl-[acyl-carrier protein] <=> trans-Hex-2-enoyl-[acp] + H2O (R04954, EC 4.2.1.59). Catalysed by 3-hydroxyacyl-[acyl-carrier protein] dehydratase / trans-2-decenoyl-[acyl-carrier protein] isomerase: fabA; 3-hydroxyacyl-[acyl-carrier-protein] dehydratase: fabZ.
8) trans-Hex-2-enoyl-[acp] => Hexanoyl-[acp]. Hexanoyl-[acp] + NAD+ <=> trans-Hex-2-enoyl-[acp] + NADH + H+ (R04955, EC 1.3.1.9). Catalysed by enoyl-[acyl-carrier protein] reductase I: fabI. Alternatively: Hexanoyl-[acp] + NADP+ <=> trans-Hex-2-enoyl-[acp] + NADPH + H+ (R04956, EC 1.3.1.10). Catalysed by enoyl-[acyl-carrier protein] reductase I: fabI.
9) Hexanoyl-[acp] + Malonyl-[acyl-carrier protein] => 3-Oxooctanoyl-[acp]. Hexanoyl-[acp] + Malonyl-[acyl-carrier protein] <=> 3-Oxooctanoyl-[acp] + CO2 + Acyl-carrier protein (R04957, EC 2.3.1.179, 2.3.1.41). Catalysed by 3-oxoacyl-[acyl-carrier-protein] synthase I: NH234_03040, fabB; 3-oxoacyl-[acyl-carrier-protein] synthase II: NH234_03025, fabF.
10) 3-Oxooctanoyl-[acp] => (3R)-3-Hydroxyoctanoyl-[acyl-carrier protein]. (3R)-3-Hydroxyoctanoyl-[acyl-carrier protein] + NADP+ <=> 3-Oxooctanoyl-[acp] + NADPH + H+ (R04536, EC 1.1.1.100). Catalysed by 3-oxoacyl-[acyl-carrier protein] reductase: fabG, NH234_04195, NH234_10105, NH234_23745.
11) (3R)-3-Hydroxyoctanoyl-[acyl-carrier protein] => trans-Oct-2-enoyl-[acp]. (3R)-3-Hydroxyoctanoyl-[acyl-carrier protein] <=> trans-Oct-2-enoyl-[acp] + H2O (R04537, EC 4.2.1.59). Catalysed by 3-hydroxyacyl-[acyl-carrier protein] dehydratase / trans-2-decenoyl-[acyl-carrier protein] isomerase: fabA; 3-hydroxyacyl-[acyl-carrier-protein] dehydratase: fabZ.
12) trans-Oct-2-enoyl-[acp] => Octanoyl-[acp]. Octanoyl-[acp] + NAD+ <=> trans-Oct-2-enoyl-[acp] + NADH + H+ (R04958, EC 1.3.1.9). Catalysed by enoyl-[acyl-carrier protein] reductase I: fabI. Alternatively: Octanoyl-[acp] + NADP+ <=> trans-Oct-2-enoyl-[acp] + NADPH + H+ (R04959, EC 1.3.1.10). Catalysed by enoyl-[acyl-carrier protein] reductase I: fabI.
13) Octanoyl-[acp] + Malonyl-[acyl-carrier protein] => 3-Oxodecanoyl-[acp]. Octanoyl-[acp] + Malonyl-[acyl-carrier protein] <=> 3-Oxodecanoyl-[acp] + CO2 + Acyl-carrier protein (R04960, EC 2.3.1.179, 2.3.1.41). Catalysed by 3-oxoacyl-[acyl-carrier-protein] synthase I: NH234_03040, fabB; 3-oxoacyl-[acyl-carrier-protein] synthase II: NH234_03025, fabF.
14) 3-Oxodecanoyl-[acp] => (3R)-3-Hydroxydecanoyl-[acyl-carrier protein]. (3R)-3-Hydroxydecanoyl-[acyl-carrier protein] + NADP+ <=> 3-Oxodecanoyl-[acp] + NADPH (R04534, EC 1.1.1.100). Catalysed by 3-oxoacyl-[acyl-carrier protein] reductase: fabG, NH234_04195, NH234_10105, NH234_23745.
15) (3R)-3-Hydroxydecanoyl-[acyl-carrier protein] => trans-Dec-2-enoyl-[acp]. (3R)-3-Hydroxydecanoyl-[acyl-carrier protein] <=> trans-Dec-2-enoyl-[acp] + H2O (R04535, EC 4.2.1.59). Catalysed by 3-hydroxyacyl-[acyl-carrier protein] dehydratase / trans-2-decenoyl-[acyl-carrier protein] isomerase: fabA; 3-hydroxyacyl-[acyl-carrier-protein] dehydratase: fabZ.
16) trans-Dec-2-enoyl-[acp] => Decanoyl-[acp]. Decanoyl-[acp] + NAD+ <=> trans-Dec-2-enoyl-[acp] + NADH + H+ (R04961, EC 1.3.1.9). Catalysed by enoyl-[acyl-carrier protein] reductase I: fabI. Alternatively: Decanoyl-[acp] + NADP+ <=> trans-Dec-2-enoyl-[acp] + NADPH + H+ (R04962, EC 1.3.1.10). Catalysed by enoyl-[acyl-carrier protein] reductase I: fabI.
17) Decanoyl-[acp] + Malonyl-[acyl-carrier protein] => 3-Oxododecanoyl-[acp]. Decanoyl-[acp] + Malonyl-[acyl-carrier protein] <=> 3-Oxododecanoyl-[acp] + CO2 + Acyl-carrier protein (R04963, EC 2.3.1.179, 2.3.1.41). Catalysed by 3-oxoacyl-[acyl-carrier-protein] synthase I: NH234_03040, fabB; 3-oxoacyl-[acyl-carrier-protein] synthase II: NH234_03025, fabF.
18) 3-Oxododecanoyl-[acp] => (3R)-3-Hydroxydodecanoyl-[acyl-carrier protein]. (3R)-3-Hydroxydodecanoyl-[acyl-carrier protein] + NADP+ <=> 3-Oxododecanoyl-[acp] + NADPH + H+ (R04964, EC 1.1.1.100). Catalysed by 3-oxoacyl-[acyl-carrier protein] reductase: fabG, NH234_04195, NH234_10105, NH234_23745.
19) (3R)-3-Hydroxydodecanoyl-[acyl-carrier protein] => trans-Dodec-2-enoyl-[acp]. (3R)-3-Hydroxydodecanoyl-[acyl-carrier protein] <=> trans-Dodec-2-enoyl-[acp] + H2O (R04965, EC 4.2.1.59). Catalysed by 3-hydroxyacyl-[acyl-carrier protein] dehydratase / trans-2-decenoyl-[acyl-carrier protein] isomerase: fabA; 3-hydroxyacyl-[acyl-carrier-protein] dehydratase: fabZ.
20) trans-Dodec-2-enoyl-[acp] => Dodecanoyl-[acyl-carrier protein]. Dodecanoyl-[acyl-carrier protein] + NAD+ <=> trans-Dodec-2-enoyl-[acp] + NADH + H+ (R04724, EC 1.3.1.9). Catalysed by enoyl-[acyl-carrier protein] reductase I: fabI. Alternatively: Dodecanoyl-[acyl-carrier protein] + NADP+ <=> trans-Dodec-2-enoyl-[acp] + NADPH + H+ (R04725, EC 1.3.1.10). Catalysed by enoyl-[acyl-carrier protein] reductase I: fabI.
21) Dodecanoyl-[acyl-carrier protein] + Malonyl-[acyl-carrier protein] => 3-Oxotetradecanoyl-[acp]. Dodecanoyl-[acyl-carrier protein] + Malonyl-[acyl-carrier protein] <=> 3-Oxotetradecanoyl-[acp] + CO2 + Acyl-carrier protein (R04726, EC 2.3.1.179, 2.3.1.41). Catalysed by 3-oxoacyl-[acyl-carrier-protein] synthase I: NH234_03040, fabB; 3-oxoacyl-[acyl-carrier-protein] synthase II: NH234_03025, fabF.
22) 3-Oxotetradecanoyl-[acp] => (3R)-3-Hydroxytetradecanoyl-[acyl-carrier protein]. (3R)-3-Hydroxytetradecanoyl-[acyl-carrier protein] + NADP+ <=> 3-Oxotetradecanoyl-[acp] + NADPH + H+ (R04566, EC 1.1.1.100). Catalysed by 3-oxoacyl-[acyl-carrier protein] reductase: fabG, NH234_04195, NH234_10105, NH234_23745.
23) (3R)-3-Hydroxytetradecanoyl-[acyl-carrier protein] => trans-Tetradec-2-enoyl-[acp]. (3R)-3-Hydroxytetradecanoyl-[acyl-carrier protein] <=> trans-Tetradec-2-enoyl-[acp] + H2O (R04568, EC 4.2.1.59). Catalysed by 3-hydroxyacyl-[acyl-carrier protein] dehydratase / trans-2-decenoyl-[acyl-carrier protein] isomerase: fabA; 3-hydroxyacyl-[acyl-carrier-protein] dehydratase: fabZ.
24) trans-Tetradec-2-enoyl-[acp] => Tetradecanoyl-[acp]. Tetradecanoyl-[acp] + NAD+ <=> trans-Tetradec-2-enoyl-[acp] + NADH + H+ (R04966, EC 1.3.1.9). Catalysed by enoyl-[acyl-carrier protein] reductase I: fabI. Alternatively: Tetradecanoyl-[acp] + NADP+ <=> trans-Tetradec-2-enoyl-[acp] + NADPH + H+ (R04967, EC 1.3.1.10). Catalysed by enoyl-[acyl-carrier protein] reductase I: fabI.
25) Tetradecanoyl-[acp] + Malonyl-[acyl-carrier protein] => 3-Oxohexadecanoyl-[acp]. Tetradecanoyl-[acp] + Malonyl-[acyl-carrier protein] <=> 3-Oxohexadecanoyl-[acp] + CO2 + Acyl-carrier protein (R04968, EC 2.3.1.179, 2.3.1.41). Catalysed by 3-oxoacyl-[acyl-carrier-protein] synthase I: NH234_03040, fabB; 3-oxoacyl-[acyl-carrier-protein] synthase II: NH234_03025, fabF.
26) 3-Oxohexadecanoyl-[acp] => (3R)-3-Hydroxypalmitoyl-[acyl-carrier protein]. (3R)-3-Hydroxypalmitoyl-[acyl-carrier protein] + NADP+ <=> 3-Oxohexadecanoyl-[acp] + NADPH + H+ (R04543, EC 1.1.1.100). Catalysed by 3-oxoacyl-[acyl-carrier protein] reductase: fabG, NH234_04195, NH234_10105, NH234_23745.
27) (3R)-3-Hydroxypalmitoyl-[acyl-carrier protein] => trans-Hexadec-2-enoyl-[acp]. (3R)-3-Hydroxypalmitoyl-[acyl-carrier protein] <=> trans-Hexadec-2-enoyl-[acp] + H2O (R04544, EC 4.2.1.59). Catalysed by 3-hydroxyacyl-[acyl-carrier protein] dehydratase / trans-2-decenoyl-[acyl-carrier protein] isomerase: fabA; 3-hydroxyacyl-[acyl-carrier-protein] dehydratase: fabZ.
28) trans-Hexadec-2-enoyl-[acp] => Hexadecanoyl-[acp]. Hexadecanoyl-[acp] + NAD+ <=> trans-Hexadec-2-enoyl-[acp] + NADH + H+ (R04969, EC 1.3.1.9). Catalysed by enoyl-[acyl-carrier protein] reductase I: fabI. Alternatively: Hexadecanoyl-[acp] + NADP+ <=> trans-Hexadec-2-enoyl-[acp] + NADPH + H+ (R04970, EC 1.3.1.10). Catalysed by enoyl-[acyl-carrier protein] reductase I: fabI.

beta-Oxidation (module M00087, complete in this genome):
1) Palmitoyl-CoA => trans-Hexadec-2-enoyl-CoA. Palmitoyl-CoA + FAD <=> trans-Hexadec-2-enoyl-CoA + FADH2 (R01279, EC 1.3.3.6, 1.3.8.7, 1.3.8.8, 1.3.99.-). Catalysed by acyl-CoA oxidase: NH234_14700; acyl-CoA dehydrogenase: NH234_10405, NH234_19400; long-chain-acyl-CoA dehydrogenase: NH234_24750; acyl-CoA dehydrogenase: NH234_22140.
2) trans-Hexadec-2-enoyl-CoA <=> (S)-3-Hydroxyhexadecanoyl-CoA. (S)-3-Hydroxyhexadecanoyl-CoA <=> trans-Hexadec-2-enoyl-CoA + H2O (R04738, EC 4.2.1.17). Catalysed by enoyl-CoA hydratase: NH234_14675; 3-hydroxyacyl-CoA dehydrogenase / enoyl-CoA hydratase / 3-hydroxybutyryl-CoA epimerase: NH234_10020; 3-hydroxyacyl-CoA dehydrogenase / enoyl-CoA hydratase / 3-hydroxybutyryl-CoA epimerase / enoyl-CoA isomerase: fadB (NH234_20515).
3) (S)-3-Hydroxyhexadecanoyl-CoA <=> 3-Oxopalmitoyl-CoA. (S)-3-Hydroxyhexadecanoyl-CoA + NAD+ <=> 3-Oxopalmitoyl-CoA + NADH + H+ (R04737, EC 1.1.1.35). Catalysed by 3-hydroxyacyl-CoA dehydrogenase / enoyl-CoA hydratase / 3-hydroxybutyryl-CoA epimerase: NH234_10020; 3-hydroxyacyl-CoA dehydrogenase / enoyl-CoA hydratase / 3-hydroxybutyryl-CoA epimerase / enoyl-CoA isomerase: fadB.
4) 3-Oxopalmitoyl-CoA <=> Tetradecanoyl-CoA + Acetyl-CoA. Tetradecanoyl-CoA + Acetyl-CoA <=> CoA + 3-Oxopalmitoyl-CoA (R03991, EC 2.3.1.16). Catalysed by acetyl-CoA acyltransferase: fadA (NH234_20510), NH234_21725.
5) Tetradecanoyl-CoA => trans-Tetradec-2-enoyl-CoA. Tetradecanoyl-CoA + FAD <=> trans-Tetradec-2-enoyl-CoA + FADH2 (R03990, EC 1.3.3.6, 1.3.8.7, 1.3.8.8, 1.3.99.-). Catalysed by acyl-CoA oxidase: NH234_14700; acyl-CoA dehydrogenase: NH234_10405, NH234_19400; long-chain-acyl-CoA dehydrogenase: NH234_24750; acyl-CoA dehydrogenase: NH234_22140.
6) trans-Tetradec-2-enoyl-CoA <=> (S)-3-Hydroxytetradecanoyl-CoA. (S)-3-Hydroxytetradecanoyl-CoA <=> trans-Tetradec-2-enoyl-CoA + H2O (R04740, EC 4.2.1.17). Catalysed by enoyl-CoA hydratase: NH234_14675; 3-hydroxyacyl-CoA dehydrogenase / enoyl-CoA hydratase / 3-hydroxybutyryl-CoA epimerase: NH234_10020; 3-hydroxyacyl-CoA dehydrogenase / enoyl-CoA hydratase / 3-hydroxybutyryl-CoA epimerase / enoyl-CoA isomerase: fadB.
7) (S)-3-Hydroxytetradecanoyl-CoA <=> 3-Oxotetradecanoyl-CoA. (S)-3-Hydroxytetradecanoyl-CoA + NAD+ <=> 3-Oxotetradecanoyl-CoA + NADH (R04739, EC 1.1.1.35). Catalysed by 3-hydroxyacyl-CoA dehydrogenase / enoyl-CoA hydratase / 3-hydroxybutyryl-CoA epimerase: NH234_10020; 3-hydroxyacyl-CoA dehydrogenase / enoyl-CoA hydratase / 3-hydroxybutyryl-CoA epimerase / enoyl-CoA isomerase: fadB.
8) 3-Oxotetradecanoyl-CoA <=> Lauroyl-CoA + Acetyl-CoA. Lauroyl-CoA + Acetyl-CoA <=> CoA + 3-Oxotetradecanoyl-CoA (R03858, EC 2.3.1.16). Catalysed by acetyl-CoA acyltransferase: fadA, NH234_21725.
9) Lauroyl-CoA => 2-trans-Dodecenoyl-CoA. Lauroyl-CoA + FAD <=> 2-trans-Dodecenoyl-CoA + FADH2 (R03857, EC 1.3.3.6, 1.3.8.7, 1.3.8.8, 1.3.99.-). Catalysed by acyl-CoA oxidase: NH234_14700; acyl-CoA dehydrogenase: NH234_10405, NH234_19400; long-chain-acyl-CoA dehydrogenase: NH234_24750; acyl-CoA dehydrogenase: NH234_22140.
10) 2-trans-Dodecenoyl-CoA <=> (S)-3-Hydroxydodecanoyl-CoA. (S)-3-Hydroxydodecanoyl-CoA <=> 2-trans-Dodecenoyl-CoA + H2O (R04170, EC 4.2.1.17). Catalysed by enoyl-CoA hydratase: NH234_14675; 3-hydroxyacyl-CoA dehydrogenase / enoyl-CoA hydratase / 3-hydroxybutyryl-CoA epimerase: NH234_10020; 3-hydroxyacyl-CoA dehydrogenase / enoyl-CoA hydratase / 3-hydroxybutyryl-CoA epimerase / enoyl-CoA isomerase: fadB.
11) (S)-3-Hydroxydodecanoyl-CoA <=> 3-Oxododecanoyl-CoA. (S)-3-Hydroxydodecanoyl-CoA + NAD+ <=> 3-Oxododecanoyl-CoA + NADH + H+ (R04741, EC 1.1.1.35). Catalysed by 3-hydroxyacyl-CoA dehydrogenase / enoyl-CoA hydratase / 3-hydroxybutyryl-CoA epimerase: NH234_10020; 3-hydroxyacyl-CoA dehydrogenase / enoyl-CoA hydratase / 3-hydroxybutyryl-CoA epimerase / enoyl-CoA isomerase: fadB.
12) 3-Oxododecanoyl-CoA <=> Decanoyl-CoA + Acetyl-CoA. Decanoyl-CoA + Acetyl-CoA <=> CoA + 3-Oxododecanoyl-CoA (R04742, EC 2.3.1.16). Catalysed by acetyl-CoA acyltransferase: fadA, NH234_21725.
13) Decanoyl-CoA => trans-Dec-2-enoyl-CoA. Decanoyl-CoA + FAD <=> trans-Dec-2-enoyl-CoA + FADH2 (R04754, EC 1.3.3.6, 1.3.8.7, 1.3.8.8, 1.3.99.-). Catalysed by acyl-CoA oxidase: NH234_14700; acyl-CoA dehydrogenase: NH234_10405, NH234_19400; long-chain-acyl-CoA dehydrogenase: NH234_24750; acyl-CoA dehydrogenase: NH234_22140.
14) trans-Dec-2-enoyl-CoA <=> (S)-Hydroxydecanoyl-CoA. (S)-Hydroxydecanoyl-CoA <=> trans-Dec-2-enoyl-CoA + H2O (R04744, EC 4.2.1.17). Catalysed by enoyl-CoA hydratase: NH234_14675; 3-hydroxyacyl-CoA dehydrogenase / enoyl-CoA hydratase / 3-hydroxybutyryl-CoA epimerase: NH234_10020; 3-hydroxyacyl-CoA dehydrogenase / enoyl-CoA hydratase / 3-hydroxybutyryl-CoA epimerase / enoyl-CoA isomerase: fadB.
15) (S)-Hydroxydecanoyl-CoA <=> 3-Oxodecanoyl-CoA. Reaction R04743.
16) 3-Oxodecanoyl-CoA <=> Octanoyl-CoA + Acetyl-CoA. Octanoyl-CoA + Acetyl-CoA <=> CoA + 3-Oxodecanoyl-CoA (R03778, EC 2.3.1.16). Catalysed by acetyl-CoA acyltransferase: fadA, NH234_21725.
17) Octanoyl-CoA => trans-Oct-2-enoyl-CoA. Octanoyl-CoA + FAD <=> trans-Oct-2-enoyl-CoA + FADH2 (R03777, EC 1.3.3.6, 1.3.8.7, 1.3.8.8, 1.3.99.-). Catalysed by acyl-CoA oxidase: NH234_14700; acyl-CoA dehydrogenase: NH234_10405, NH234_19400; long-chain-acyl-CoA dehydrogenase: NH234_24750; acyl-CoA dehydrogenase: NH234_22140.
18) trans-Oct-2-enoyl-CoA <=> (S)-3-Hydroxyoctanoyl-CoA. (S)-3-Hydroxyoctanoyl-CoA <=> trans-Oct-2-enoyl-CoA + H2O (R04746, EC 4.2.1.17). Catalysed by enoyl-CoA hydratase: NH234_14675; 3-hydroxyacyl-CoA dehydrogenase / enoyl-CoA hydratase / 3-hydroxybutyryl-CoA epimerase: NH234_10020; 3-hydroxyacyl-CoA dehydrogenase / enoyl-CoA hydratase / 3-hydroxybutyryl-CoA epimerase / enoyl-CoA isomerase: fadB.
19) (S)-3-Hydroxyoctanoyl-CoA <=> 3-Oxooctanoyl-CoA. (S)-3-Hydroxyoctanoyl-CoA + NAD+ <=> 3-Oxooctanoyl-CoA + NADH + H+ (R04745, EC 1.1.1.35). Catalysed by 3-hydroxyacyl-CoA dehydrogenase / enoyl-CoA hydratase / 3-hydroxybutyryl-CoA epimerase: NH234_10020; 3-hydroxyacyl-CoA dehydrogenase / enoyl-CoA hydratase / 3-hydroxybutyryl-CoA epimerase / enoyl-CoA isomerase: fadB.
20) 3-Oxooctanoyl-CoA <=> Hexanoyl-CoA + Acetyl-CoA. Hexanoyl-CoA + Acetyl-CoA <=> CoA + 3-Oxooctanoyl-CoA (R04747, EC 2.3.1.16). Catalysed by acetyl-CoA acyltransferase: fadA, NH234_21725.
21) Hexanoyl-CoA => trans-Hex-2-enoyl-CoA. Hexanoyl-CoA + FAD <=> trans-Hex-2-enoyl-CoA + FADH2 (R04751, EC 1.3.3.6, 1.3.8.1, 1.3.8.7, 1.3.8.8, 1.3.99.-). Catalysed by acyl-CoA oxidase: NH234_14700; butyryl-CoA dehydrogenase: NH234_14670; acyl-CoA dehydrogenase: NH234_10405, NH234_19400; long-chain-acyl-CoA dehydrogenase: NH234_24750; acyl-CoA dehydrogenase: NH234_22140.
22) trans-Hex-2-enoyl-CoA <=> (S)-Hydroxyhexanoyl-CoA. (S)-Hydroxyhexanoyl-CoA <=> trans-Hex-2-enoyl-CoA + H2O (R04749, EC 4.2.1.17). Catalysed by enoyl-CoA hydratase: NH234_14675; 3-hydroxyacyl-CoA dehydrogenase / enoyl-CoA hydratase / 3-hydroxybutyryl-CoA epimerase: NH234_10020; 3-hydroxyacyl-CoA dehydrogenase / enoyl-CoA hydratase / 3-hydroxybutyryl-CoA epimerase / enoyl-CoA isomerase: fadB.
23) (S)-Hydroxyhexanoyl-CoA <=> 3-Oxohexanoyl-CoA. (S)-Hydroxyhexanoyl-CoA + NAD+ <=> 3-Oxohexanoyl-CoA + NADH + H+ (R04748, EC 1.1.1.35). Catalysed by 3-hydroxyacyl-CoA dehydrogenase / enoyl-CoA hydratase / 3-hydroxybutyryl-CoA epimerase: NH234_10020; 3-hydroxyacyl-CoA dehydrogenase / enoyl-CoA hydratase / 3-hydroxybutyryl-CoA epimerase / enoyl-CoA isomerase: fadB.
24) 3-Oxohexanoyl-CoA <=> Butanoyl-CoA + Acetyl-CoA. Acetyl-CoA + Butanoyl-CoA <=> CoA + 3-Oxohexanoyl-CoA (R01177, EC 2.3.1.16, 2.3.1.9). Catalysed by acetyl-CoA C-acetyltransferase: NH234_04200, NH234_10015, NH234_12110, NH234_14665; acetyl-CoA acyltransferase: fadA, NH234_21725.
25) Butanoyl-CoA <=> Crotonoyl-CoA. Butanoyl-CoA + FAD <=> FADH2 + Crotonoyl-CoA (R01175, EC 1.3.3.6, 1.3.8.1, 1.3.8.7, 1.3.99.-). Catalysed by acyl-CoA oxidase: NH234_14700; butyryl-CoA dehydrogenase: NH234_14670; acyl-CoA dehydrogenase: NH234_10405, NH234_19400; acyl-CoA dehydrogenase: NH234_22140.
26) Crotonoyl-CoA <=> (S)-3-Hydroxybutanoyl-CoA. (S)-3-Hydroxybutanoyl-CoA <=> Crotonoyl-CoA + H2O (R03026, EC 4.2.1.17). Catalysed by enoyl-CoA hydratase: NH234_14675; 3-hydroxyacyl-CoA dehydrogenase / enoyl-CoA hydratase / 3-hydroxybutyryl-CoA epimerase: NH234_10020; 3-hydroxyacyl-CoA dehydrogenase / enoyl-CoA hydratase / 3-hydroxybutyryl-CoA epimerase / enoyl-CoA isomerase: fadB.
27) (S)-3-Hydroxybutanoyl-CoA <=> Acetoacetyl-CoA. (S)-3-Hydroxybutanoyl-CoA + NAD+ <=> Acetoacetyl-CoA + NADH + H+ (R01975, EC 1.1.1.35). Catalysed by 3-hydroxyacyl-CoA dehydrogenase / enoyl-CoA hydratase / 3-hydroxybutyryl-CoA epimerase: NH234_10020; 3-hydroxyacyl-CoA dehydrogenase / enoyl-CoA hydratase / 3-hydroxybutyryl-CoA epimerase / enoyl-CoA isomerase: fadB.
28) Acetoacetyl-CoA <=> Acetyl-CoA. 2 Acetyl-CoA <=> CoA + Acetoacetyl-CoA (R00238, EC 2.3.1.16, 2.3.1.9). Catalysed by acetyl-CoA C-acetyltransferase: NH234_04200, NH234_10015, NH234_12110, NH234_14665; acetyl-CoA acyltransferase: fadA, NH234_21725.

Fatty acid biosynthesis, initiation (module M00082, complete in this genome):
1) Acetyl-CoA => Malonyl-CoA. ATP + Acetyl-CoA + HCO3- <=> ADP + Orthophosphate + Malonyl-CoA (R00742, EC 6.4.1.2). Catalysed by acetyl-CoA carboxylase, biotin carboxylase subunit: accC (NH234_04010), NH234_13105; acetyl-CoA carboxylase carboxyl transferase subunit alpha: NH234_06600; acetyl-CoA carboxylase carboxyl transferase subunit beta: accD (NH234_10840); acetyl-CoA carboxylase biotin carboxyl carrier protein: accB (NH234_04015), NH234_13100.
2) Malonyl-CoA => Malonyl-[acyl-carrier protein]. Malonyl-CoA + Acyl-carrier protein <=> CoA + Malonyl-[acyl-carrier protein] (R01626, EC 2.3.1.39). Catalysed by [acyl-carrier-protein] S-malonyltransferase: fabD (NH234_22010).
3) From the substrate of step 1: Acetyl-CoA => Acetyl-[acyl-carrier protein]. Reaction R01624.
4) Acetyl-[acyl-carrier protein] + Malonyl-[acyl-carrier protein] => Acetoacetyl-[acp]. Reaction R04355 (NH234_03040, fabB, NH234_03025, fabF), as in step 1 of module M00083.
- Alternative to steps 3-4: Acetyl-CoA + Malonyl-[acyl-carrier protein] => Acetoacetyl-[acp]. Acetyl-CoA + Malonyl-[acyl-carrier protein] <=> Acetoacetyl-[acp] + CoA + CO2 (R10707, EC 2.3.1.180). Catalysed by 3-oxoacyl-[acyl-carrier-protein] synthase III: NH234_08960.

Further reactions:
- (6Z,9Z,12Z,15Z,18Z,21Z)-Tetracosahexaenoyl-CoA => (2E,6Z,9Z,12Z,15Z,18Z,21Z)-Tetracosaheptaenoyl-CoA. (6Z,9Z,12Z,15Z,18Z,21Z)-Tetracosahexaenoyl-CoA + Oxygen <=> (2E,6Z,9Z,12Z,15Z,18Z,21Z)-Tetracosaheptaenoyl-CoA + Hydrogen peroxide (R07934, EC 1.3.3.6). Catalysed by acyl-CoA oxidase: NH234_14700.
- (6Z,9Z,12Z,15Z,18Z)-Tetracosapentaenoyl-CoA => (2E,6Z,9Z,12Z,15Z,18Z)-Tetracosahexaenoyl-CoA. (6Z,9Z,12Z,15Z,18Z)-Tetracosapentaenoyl-CoA + Oxygen <=> (2E,6Z,9Z,12Z,15Z,18Z)-Tetracosahexaenoyl-CoA + Hydrogen peroxide (R07950, EC 1.3.3.6). Catalysed by acyl-CoA oxidase: NH234_14700.
- Hexadecanoic acid => Palmitoyl-CoA. ATP + Hexadecanoic acid + CoA <=> AMP + Palmitoyl-CoA + Diphosphate (R01280, EC 6.2.1.3). Catalysed by long-chain-fatty-acid---CoA ligase: NH234_22275, fadD1 (NH234_22995), fadD2 (NH234_23000).
- Hexadecanoyl-[acp] => 3-Oxostearoyl-[acp]. Hexadecanoyl-[acp] + Malonyl-[acyl-carrier protein] <=> 3-Oxostearoyl-[acp] + Acyl-carrier protein + CO2 (R07762, EC 2.3.1.179, 2.3.1.41). Catalysed by 3-oxoacyl-[acyl-carrier-protein] synthase I: NH234_03040, fabB; 3-oxoacyl-[acyl-carrier-protein] synthase II: NH234_03025, fabF.
- 3-Oxostearoyl-[acp] => (3R)-3-Hydroxyoctadecanoyl-[acyl-carrier protein]. 3-Oxostearoyl-[acp] + NADPH + H+ <=> (3R)-3-Hydroxyoctadecanoyl-[acyl-carrier protein] + NADP+ (R07763, EC 1.1.1.100). Catalysed by 3-oxoacyl-[acyl-carrier protein] reductase: fabG, NH234_04195, NH234_10105, NH234_23745.
- (3R)-3-Hydroxyoctadecanoyl-[acyl-carrier protein] => (2E)-Octadecenoyl-[acp]. (3R)-3-Hydroxyoctadecanoyl-[acyl-carrier protein] <=> (2E)-Octadecenoyl-[acp] + H2O (R07764, EC 2.3.1.-, 4.2.1.-). Catalysed by 3-hydroxyacyl-[acyl-carrier-protein] dehydratase: fabZ.
- (2E)-Octadecenoyl-[acp] => Octadecanoyl-[acyl-carrier protein]. (2E)-Octadecenoyl-[acp] + NADH + H+ <=> Octadecanoyl-[acyl-carrier protein] + NAD+ (R07765, EC 1.3.1.9). Catalysed by enoyl-[acyl-carrier protein] reductase I: fabI.

Modules complete in this genome:
- beta-Oxidation, acyl-CoA synthesis (M00086)
- Fatty acid biosynthesis, initiation (M00082)
- Fatty acid biosynthesis, elongation (M00083)
- beta-Oxidation (M00087)

Related pathways:
- Citrate cycle (TCA cycle)
